Mus musculus (SchroederLabWSU/ecMMU1868-TPS): Sphingolipid metabolism (part 1 of 2)
Organism: Mus musculus
237 reactions and 123 genes.

- Galactosyl Glucosyl Ceramide + Uridine-5'-Diphosphate-D-Galactose => H+ + Trihexosyl Ceramide + Uridine Diphosphate in the cytoplasm. Lactosylceramide 4-alpha-galactosyltransferase, encoded by A4galt. MetaNetX MNXR95128.
- H2O + Sulfatide Galactocerebroside => D-Galactosyl-N-Acylsphingosine + H+ + Sulfate in the lysosome. Arylsulfatase A, encoded by Arsa. MetaNetX MNXR95959.
- D-Galactosyl-N-Acylsphingosine + H2O => N-Acylsphingosine + D-Galactose in the lysosome. Galactocerebrosidase, encoded by Galc. MetaNetX MNXR99954.
- D-Glucosyl-N-Acylsphingosine + Uridine-5'-Diphosphate-D-Galactose => Galactosyl Glucosyl Ceramide + H+ + Uridine Diphosphate in the Golgi. UDP-GlcNAc:betaGal beta-1,3-N-acetylglucosaminyltransferase 3, Golgi apparatus, encoded by B3gnt3. MetaNetX MNXR96197.
- Galactosyl Glucosyl Ceramide + Uridine-5'-Diphosphate-D-Galactose => H+ + Trihexosyl Ceramide + Uridine Diphosphate in the Golgi. Lactosylceramide 4-alpha-galactosyltransferase, encoded by A4galt. MetaNetX MNXR95128.
- Trihexosyl Ceramide + Uridine-5'-Diphosphate-N-Acetyl-D-Galactosamine => Globoside + H+ + Uridine Diphosphate in the Golgi. Beta-1,3-galactosyltransferase 3, encoded by B3galnt1. MetaNetX MNXR96155.
- Globoside + Uridine-5'-Diphosphate-D-Galactose => Galactosylgloboside + H+ + Uridine Diphosphate in the Golgi. Beta-1,3-galactosyltransferase 5, encoded by B3galt5. MetaNetX MNXR96165.
- Galactosylgloboside + Uridine-5'-Diphosphate-N-Acetyl-Alpha-D-Glucosamine => GlcNac-Gal Globoside + H+ + Uridine Diphosphate in the Golgi. UDP-GlcNAc:betaGal beta-1,3-N-acetylglucosaminyltransferase 3, Golgi apparatus, encoded by B3gnt3. MetaNetX MNXR96188.
- GlcNac-Gal Globoside + Uridine-5'-Diphosphate-D-Galactose => Gal-GlcNac-Gal Globoside + H+ + Uridine Diphosphate in the Golgi. UDP-GlcNAc:betaGal beta-1,3-N-acetylglucosaminyltransferase 3, Golgi apparatus, encoded by B3gnt3. MetaNetX MNXR96190.
- Galactosylgloboside + Guanosine-5'-Diphosphate-L-Fucose => Fucosyl Galactosylgloboside + GDP + H+ in the Golgi. Galactoside 2-alpha-L-fucosyltransferase 1, encoded by Fut1. MetaNetX MNXR99719.
- Cytidine-5'-Monophosphate-N-Acetyl-Beta-Neuraminate + Galactosylgloboside => Sialyl Galactosylgloboside + Cytidine 5'-Monophosphate + H+ in the Golgi. Beta-galactoside alpha-2,3-sialyltransferase, Golgi apparatus, encoded by St3gal2. MetaNetX MNXR104389.
- Sialyl Galactosylgloboside + Cytidine-5'-Monophosphate-N-Acetyl-Beta-Neuraminate => Sialyl-(1,3)-Sialyl-(2,6)-Galactosylgloboside + Cytidine 5'-Monophosphate + H+ in the Golgi. Alpha-N-acetylgalactosaminide alpha-2,6-sialyltransferase 2, encoded by St6galnac2. MetaNetX MNXR104555.
- Sialyl Galactosylgloboside + Cytidine-5'-Monophosphate-N-Acetyl-Beta-Neuraminate => Salyl-(2,3)-Sialyl-(2,6)-Galactosylgloboside + Cytidine 5'-Monophosphate + H+ in the Golgi. Alpha-N-acetylgalactosaminide alpha-2,6-sialyltransferase 2, encoded by St6galnac2. MetaNetX MNXR104557.
- Sialyl Galactosylgloboside + Cytidine-5'-Monophosphate-N-Acetyl-Beta-Neuraminate => Disialyl-Galactosylgloboside + Cytidine 5'-Monophosphate + H+ in the Golgi. Beta-galactoside alpha-2,3-sialyltransferase, encoded by St8sia1. MetaNetX MNXR104576.
- N-Acetyl-D-Galactosamine + Globoside => Beta-GalNac-Globoside + H2O in the Golgi. UDP-GlcNAc:betaGal beta-1,3-N-acetylglucosaminyltransferase 3, Golgi apparatus, encoded by B3gnt3. MetaNetX MNXR96192.
- Globoside + Uridine-5'-Diphosphate-N-Acetyl-D-Galactosamine => Alpha-GalNac-Globoside + H+ + Uridine Diphosphate in the Golgi. Globoside alpha-1,3-N-acetylgalactosaminyltransferase 1, encoded by Gbgt1. MetaNetX MNXR100055.
- Trihexosyl Ceramide + Uridine-5'-Diphosphate-D-Galactose => Gal-Gal-Gal-Glc-Cer + H+ + Uridine Diphosphate in the Golgi. UDP-GlcNAc:betaGal beta-1,3-N-acetylglucosaminyltransferase 3, Golgi apparatus, encoded by B3gnt3. MetaNetX MNXR96185.
- Gal-Gal-Gal-Glc-Cer + Uridine-5'-Diphosphate-D-Galactose => Gal-Gal-Gal-Gal-Glc-Cer + H+ + Uridine Diphosphate in the Golgi. UDP-GlcNAc:betaGal beta-1,3-N-acetylglucosaminyltransferase 3, Golgi apparatus, encoded by B3gnt3. MetaNetX MNXR96186.
- Gal-Gal-Gal-Gal-Glc-Cer + Uridine-5'-Diphosphate-D-Galactose => Gal-Gal-Gal-Gal-Gal-Glc-Cer + H+ + Uridine Diphosphate in the Golgi. UDP-GlcNAc:betaGal beta-1,3-N-acetylglucosaminyltransferase 3, Golgi apparatus, encoded by B3gnt3. MetaNetX MNXR96187.
- Galactosyl Glucosyl Ceramide + Uridine-5'-Diphosphate-N-Acetyl-D-Galactosamine => Gibberellin A2 + H+ + Uridine Diphosphate in the Golgi. Beta-1,4 N-acetylgalactosaminyltransferase, encoded by B4galnt1. MetaNetX MNXR99976.
- Gibberellin A2 + Uridine-5'-Diphosphate-D-Galactose => Gibberellin A1 + H+ + Uridine Diphosphate in the Golgi. Beta-1,3-galactosyltransferase 4, encoded by B3galt4. MetaNetX MNXR96157.
- Cytidine-5'-Monophosphate-N-Acetyl-Beta-Neuraminate + Gibberellin A1 => Cytidine 5'-Monophosphate + Gm1B + H+ in the Golgi. CMP-N-acetylneuraminate-beta-galactosamide-alpha-2,3-sialyltransferase, Golgi apparatus, encoded by St3gal2. MetaNetX MNXR104543.
- Cytidine-5'-Monophosphate-N-Acetyl-Beta-Neuraminate + Gm1B => Cytidine 5'-Monophosphate + N-Acetylneuraminosyl-D-Galactosyl-N-Acetyl-D-Galactosaminyl-(N-Acetylneuraminosyl)-D-Galactosyl-D-Glucosylceramide Dianion + H+ in the Golgi. Alpha-N-Acetylgalactosaminide Alpha-2, 6-Sialyltransferase 3, encoded by St6galnac3.
- Cytidine-5'-Monophosphate-N-Acetyl-Beta-Neuraminate + N-Acetylneuraminosyl-D-Galactosyl-N-Acetyl-D-Galactosaminyl-(N-Acetylneuraminosyl)-D-Galactosyl-D-Glucosylceramide Dianion => Cytidine 5'-Monophosphate + Gt1Aalpha + H+ in the Golgi. Sialytransferase 7 ((alpha-N-acetylneuraminyl 2,3-betagalactosyl-1,3)-N-acetyl galactosaminide alpha-2,6-sialytransferase) F, encoded by St6galnac2. MetaNetX MNXR104573.
- Cytidine-5'-Monophosphate-N-Acetyl-Beta-Neuraminate + Gt1Aalpha => Cytidine 5'-Monophosphate + Gq1Balpha + H+ in the Golgi. Alpha-N-acetylgalactosaminide alpha-2,6-sialyltransferase 2, encoded by St6galnac2. MetaNetX MNXR104565.
- Cytidine-5'-Monophosphate-N-Acetyl-Beta-Neuraminate + N-Acetylneuraminosyl-D-Galactosyl-N-Acetyl-D-Galactosaminyl-(N-Acetylneuraminosyl)-D-Galactosyl-D-Glucosylceramide Dianion => Cytidine 5'-Monophosphate + Gt1A + H+ in the Golgi. Beta-galactoside alpha-2,3-sialyltransferase, encoded by St8sia5. MetaNetX MNXR104584.
- Cytidine-5'-Monophosphate-N-Acetyl-Beta-Neuraminate + Gm1B => Cytidine 5'-Monophosphate + N-Acetylneuraminosyl-D-Galactosyl-N-Acetyl-D-Galactosaminyl-(N-Acetylneuraminosyl)-D-Galactosyl-D-Glucosylceramide Dianion + H+ in the Golgi. Alpha-N-Acetylgalactosaminide Alpha-2, 6-Sialyltransferase 3, encoded by St6galnac6.
- Cytidine-5'-Monophosphate-N-Acetyl-Beta-Neuraminate + Gm1B => Cytidine 5'-Monophosphate + N-Acetylneuraminosyl-D-Galactosyl-N-Acetyl-D-Galactosaminyl-(N-Acetylneuraminosyl)-D-Galactosyl-D-Glucosylceramide Dianion + H+ in the Golgi. Alpha-N-Acetylgalactosaminide Alpha-2, 6-Sialyltransferase 3, encoded by St6galnac5.
- Cytidine-5'-Monophosphate-N-Acetyl-Beta-Neuraminate + Gm1B => Cytidine 5'-Monophosphate + Gd1C + H+ in the Golgi. Beta-galactoside alpha-2,3-sialyltransferase, encoded by St8sia5. MetaNetX MNXR104586.
- Cytidine-5'-Monophosphate-N-Acetyl-Beta-Neuraminate + Gibberellin A2 => Cytidine 5'-Monophosphate + Gm2Alpha + H+ in the Golgi. Alpha-N-acetylgalactosaminide alpha-2,6-sialyltransferase 2, encoded by St6galnac2. MetaNetX MNXR104559.
- Gm2Alpha + Uridine-5'-Diphosphate-D-Galactose => Gm1Alpha + H+ + Uridine Diphosphate in the Golgi. UDP-GlcNAc:betaGal beta-1,3-N-acetylglucosaminyltransferase 3, Golgi apparatus, encoded by B3gnt3. MetaNetX MNXR96193.
- Cytidine-5'-Monophosphate-N-Acetyl-Beta-Neuraminate + Gm1Alpha => Cytidine 5'-Monophosphate + Gd1Beta + H+ in the Golgi. Alpha-N-acetylgalactosaminide alpha-2,6-sialyltransferase 2, encoded by St6galnac2. MetaNetX MNXR104561.
- Cytidine-5'-Monophosphate-N-Acetyl-Beta-Neuraminate + Galactosyl Glucosyl Ceramide => Cytidine 5'-Monophosphate + Alpha-N-Acetylneuraminosyl-(2->3)-Beta-D-Galactosyl-(1->4)-Beta-D-Glucosylceramide + H+ in the Golgi. Lactosylceramide alpha-2,3-sialyltransferase, Golgi apparatus, encoded by St3gal5. MetaNetX MNXR104391.
- Alpha-N-Acetylneuraminosyl-(2->3)-Beta-D-Galactosyl-(1->4)-Beta-D-Glucosylceramide + Uridine-5'-Diphosphate-N-Acetyl-D-Galactosamine => N-Acetyl-Beta-D-Galactosaminyl-(1->4)-[Alpha-N-Acetylneuraminosyl-(2->3)]-Beta-D-Galactosyl-Beta-D-Glucosyl-(1<->1)-Ceramide Anion + H+ + Uridine Diphosphate in the Golgi. Beta-1,4 N-acetylgalactosaminyltransferase, encoded by B4galnt1. MetaNetX MNXR99978.
- N-Acetyl-Beta-D-Galactosaminyl-(1->4)-[Alpha-N-Acetylneuraminosyl-(2->3)]-Beta-D-Galactosyl-Beta-D-Glucosyl-(1<->1)-Ceramide Anion + Uridine-5'-Diphosphate-D-Galactose => Ganglioside Gm1 + H+ + Uridine Diphosphate in the Golgi. Beta-1,3-galactosyltransferase 4, encoded by B3galt4. MetaNetX MNXR96159.
- Cytidine-5'-Monophosphate-N-Acetyl-Beta-Neuraminate + Ganglioside Gm1 => Cytidine 5'-Monophosphate + N-Acetylneuraminosyl-D-Galactosyl-N-Acetyl-D-Galactosaminyl-(N-Acetylneuraminosyl)-D-Galactosyl-D-Glucosylceramide Dianion + H+ in the Golgi. CMP-N-acetylneuraminate-beta-galactosamide-alpha-2,3-sialyltransferase, Golgi apparatus, encoded by St3gal2. MetaNetX MNXR104545.
- Cytidine-5'-Monophosphate-N-Acetyl-Beta-Neuraminate + Alpha-N-Acetylneuraminosyl-(2->3)-Beta-D-Galactosyl-(1->4)-Beta-D-Glucosylceramide => Cytidine 5'-Monophosphate + Gd3 + H+ in the Golgi. Beta-galactoside alpha-2,3-sialyltransferase, encoded by St8sia1. MetaNetX MNXR104578.
- Gd3 + Uridine-5'-Diphosphate-N-Acetyl-D-Galactosamine => GalNac-Beta1->4(Neuac-Alpha2->8Neuac2->3)Gal-Beta1->4Glc-Beta1->1'Cer + H+ + Uridine Diphosphate in the Golgi. Beta-1,4 N-acetylgalactosaminyltransferase, encoded by B4galnt1. MetaNetX MNXR99980.
- GalNac-Beta1->4(Neuac-Alpha2->8Neuac2->3)Gal-Beta1->4Glc-Beta1->1'Cer + Uridine-5'-Diphosphate-D-Galactose => Gd1B + H+ + Uridine Diphosphate in the Golgi. Beta-1,3-galactosyltransferase 4, encoded by B3galt4. MetaNetX MNXR96161.
- Cytidine-5'-Monophosphate-N-Acetyl-Beta-Neuraminate + Gd1B => Cytidine 5'-Monophosphate + Gt1B + H+ in the Golgi. CMP-N-acetylneuraminate-beta-galactosamide-alpha-2,3-sialyltransferase, Golgi apparatus, encoded by St3gal2. MetaNetX MNXR104547.
- Cytidine-5'-Monophosphate-N-Acetyl-Beta-Neuraminate + Gt1B => Cytidine 5'-Monophosphate + Gq1Balpha + H+ in the Golgi. Sialytransferase 7 ((alpha-N-acetylneuraminyl 2,3-betagalactosyl-1,3)-N-acetyl galactosaminide alpha-2,6-sialytransferase) F, encoded by St6galnac6. MetaNetX MNXR104574.
- Cytidine-5'-Monophosphate-N-Acetyl-Beta-Neuraminate + Gt1B => Cytidine 5'-Monophosphate + Gq1B + H+ in the Golgi. Beta-galactoside alpha-2,3-sialyltransferase, encoded by St8sia5. MetaNetX MNXR104582.
- Acetyl Coenzyme A + Gd3 => CoA + 9-O-Acetylated Gd3 in the Golgi. Ganglioside O-acetylation, encoded by Slc33a1. MetaNetX MNXR100036.
- Cytidine-5'-Monophosphate-N-Acetyl-Beta-Neuraminate + Gd3 => Cytidine 5'-Monophosphate + Gt3 + H+ in the Golgi. Beta-galactoside alpha-2,3-sialyltransferase, encoded by St8sia5. MetaNetX MNXR104580.
- Gt3 + Uridine-5'-Diphosphate-N-Acetyl-D-Galactosamine => Gt2 + H+ + Uridine Diphosphate in the Golgi. Beta-1,4 N-acetylgalactosaminyltransferase, encoded by B4galnt1. MetaNetX MNXR99982.
- Gt2 + Uridine-5'-Diphosphate-D-Galactose => Gt1C + H+ + Uridine Diphosphate in the Golgi. Beta-1,3-galactosyltransferase 4, encoded by B3galt4. MetaNetX MNXR96163.
- Cytidine-5'-Monophosphate-N-Acetyl-Beta-Neuraminate + Gt1C => Cytidine 5'-Monophosphate + Gq1C + H+ in the Golgi. Alpha-N-acetylgalactosaminide alpha-2,6-sialyltransferase 2, encoded by St6galnac2. MetaNetX MNXR104567.
- Cytidine-5'-Monophosphate-N-Acetyl-Beta-Neuraminate + Gq1C => Cytidine 5'-Monophosphate + Gp1C + H+ in the Golgi. Alpha-N-acetylgalactosaminide alpha-2,6-sialyltransferase 2, encoded by St6galnac2. MetaNetX MNXR104569.
- Cytidine-5'-Monophosphate-N-Acetyl-Beta-Neuraminate + Gq1C => Cytidine 5'-Monophosphate + Gp1C Alpha + H+ in the Golgi. Beta-galactoside alpha-2,3-sialyltransferase, encoded by St8sia5. MetaNetX MNXR104588.
- Acetyl Coenzyme A + Gt3 => CoA + 9-O-Acetylated Gt3 in the Golgi. Ganglioside O-acetylation, encoded by Slc33a1. MetaNetX MNXR100038.
- Ganglioside Gm1 + H2O => D-Galactose + N-Acetyl-Beta-D-Galactosaminyl-(1->4)-[Alpha-N-Acetylneuraminosyl-(2->3)]-Beta-D-Galactosyl-Beta-D-Glucosyl-(1<->1)-Ceramide Anion in the lysosome. Beta-Galactosidase, Lysosomal, encoded by Ctsa and Glb1 and Galns and Neu1 and Psap.
- N-Acetyl-Beta-D-Galactosaminyl-(1->4)-[Alpha-N-Acetylneuraminosyl-(2->3)]-Beta-D-Galactosyl-Beta-D-Glucosyl-(1<->1)-Ceramide Anion + H2O => N-Acetyl-D-Galactosamine + Alpha-N-Acetylneuraminosyl-(2->3)-Beta-D-Galactosyl-(1->4)-Beta-D-Glucosylceramide in the lysosome. Hexosaminidase A, Lysosomal, encoded by Hexa and Hexb and Gm2a.
- Alpha-N-Acetylneuraminosyl-(2->3)-Beta-D-Galactosyl-(1->4)-Beta-D-Glucosylceramide + H2O => N-Acetylneuraminate + Galactosyl Glucosyl Ceramide in the lysosome. Sialidase, Lysosomal (Neu1), encoded by Glb1 and Neu1 and Ctsa and Galns.
- Galactosyl Glucosyl Ceramide + H2O => D-Galactose + D-Glucosyl-N-Acylsphingosine in the lysosome. Beta-galactosidase, encoded by Ctsa and Glb1 and Galns and Neu1. MetaNetX MNXR100152.
- D-Glucosyl-N-Acylsphingosine + H2O => N-Acylsphingosine + D-Glucose in the lysosome. Glucosylceramidase, encoded by Gba1. MetaNetX MNXR100050.
- Galactosyl Glucosyl Ceramide + H2O => D-Galactose + D-Glucosyl-N-Acylsphingosine in the lysosome. Beta-galactosidase, encoded by Ctsa and Glb1. MetaNetX MNXR100152.
- Ganglioside Gm1 + H2O => D-Galactose + N-Acetyl-Beta-D-Galactosaminyl-(1->4)-[Alpha-N-Acetylneuraminosyl-(2->3)]-Beta-D-Galactosyl-Beta-D-Glucosyl-(1<->1)-Ceramide Anion in the lysosome. Beta-Galactosidase, Lysosomal, encoded by Ctsa and Glb1 and Galns and Neu1 and Gm2a.
- Ganglioside Gm1 + H2O => D-Galactose + N-Acetyl-Beta-D-Galactosaminyl-(1->4)-[Alpha-N-Acetylneuraminosyl-(2->3)]-Beta-D-Galactosyl-Beta-D-Glucosyl-(1<->1)-Ceramide Anion in the lysosome. Beta-Galactosidase, Lysosomal, encoded by Ctsa and Glb1 and Psap.
- Ganglioside Gm1 + H2O => D-Galactose + N-Acetyl-Beta-D-Galactosaminyl-(1->4)-[Alpha-N-Acetylneuraminosyl-(2->3)]-Beta-D-Galactosyl-Beta-D-Glucosyl-(1<->1)-Ceramide Anion in the lysosome. Beta-Galactosidase, Lysosomal, encoded by Ctsa and Glb1 and Gm2a.
- Gibberellin A1 + H2O => Gibberellin A2 + D-Galactose in the lysosome. Beta-Galactosidase, Lysosomal, encoded by Ctsa and Glb1 and Galns and Neu1 and Psap.
- Gibberellin A2 + H2O => N-Acetyl-D-Galactosamine + Galactosyl Glucosyl Ceramide in the lysosome. Hexosaminidase A;Lysosomal Or Hexosaminidase B;Lysosomal, encoded by Hexa and Hexb and Gm2a.
- Gibberellin A2 + H2O => N-Acetyl-D-Galactosamine + Galactosyl Glucosyl Ceramide in the lysosome. Hexosaminidase A;Lysosomal Or Hexosaminidase B;Lysosomal, encoded by Hexb and Gm2a.
- Gibberellin A1 + H2O => Gibberellin A2 + D-Galactose in the lysosome. Beta-Galactosidase, Lysosomal, encoded by Ctsa and Glb1 and Galns and Neu1 and Gm2a.
- Gibberellin A1 + H2O => Gibberellin A2 + D-Galactose in the lysosome. Beta-Galactosidase, Lysosomal, encoded by Ctsa and Glb1 and Psap.
- Gibberellin A1 + H2O => Gibberellin A2 + D-Galactose in the lysosome. Beta-Galactosidase, Lysosomal, encoded by Ctsa and Glb1 and Gm2a.
- Gd1B + H2O => D-Galactose + GalNac-Beta1->4(Neuac-Alpha2->8Neuac2->3)Gal-Beta1->4Glc-Beta1->1'Cer in the lysosome. Beta-Galactosidase, Lysosomal, encoded by Glb1.
- GalNac-Beta1->4(Neuac-Alpha2->8Neuac2->3)Gal-Beta1->4Glc-Beta1->1'Cer + H2O => N-Acetyl-D-Galactosamine + Gd3 in the lysosome. Hexosaminidase A, Lysosomal, encoded by Hexa and Hexb.
- D-Galactosyl-N-Acylsphingosine + 3'-Phosphoadenylyl Sulfate => H+ + Adenosine 3,5-Bismonophosphate + Sulfatide Galactocerebroside in the Golgi. Galactosylceramide sulfotransferase, encoded by Gal3st1. MetaNetX MNXR99924.
- Digalactosylceramide + 3'-Phosphoadenylyl Sulfate => Digalactosylceramidesulfate + H+ + Adenosine 3,5-Bismonophosphate in the Golgi. Galactosylceramide sulfotransferase (EC 2.8.2.11), encoded by Gal3st1. MetaNetX MNXR99926.
- Acetyl Coenzyme A + Gd3 => CoA + 9-O-Acetylated Gd3 in the cytoplasm. Ganglioside O-acetylation, encoded by Slc33a1. MetaNetX MNXR100036.
- Acetyl Coenzyme A + Gt3 => CoA + 9-O-Acetylated Gt3 in the cytoplasm. Ganglioside O-acetylation, encoded by Slc33a1. MetaNetX MNXR100038.
- H2O + Trihexosyl Ceramide => D-Galactose + Galactosyl Glucosyl Ceramide in the lysosome. Alpha-Galactosidase, Lysosomal, encoded by Gla and Psap.
- Digalactosylceramide + H2O => D-Galactose + D-Galactosyl-N-Acylsphingosine in the lysosome. Galactosidase, alpha, encoded by Gla. MetaNetX MNXR100150.
- Cytidine-5'-Diphosphatecholine + N-Acylsphingosine => Cytidine 5'-Monophosphate + H+ + Sphingomyelin in the endoplasmic_reticulum. Ceramide Cholinephosphotransferase, no gene assigned.
- H2O + Sphingosine 1-Phosphate => Orthophosphate + Sphingosine in the extracellular. Phosphatidate Phosphatase, encoded by Plpp1.
- H2O + Sphingomyelin => Choline Phosphate + N-Acylsphingosine + H+ in the cytoplasm. Sphingomyelin Phosphodiesterase, encoded by Smpd3.
- S-Adenosyl-L-Homocysteine + Choline Phosphate => Phosphodimethylethanolamine + S-Adenosyl-L-Methionine in the cytoplasm. S-Adenosyl-L-methionine:phosphodimethylethanolamine N-methyltransferase Glycerophospholipid metabolism EC:2.1.1.103 (reversible), no gene assigned. Rhea 25325, 25326; KEGG R06869; MetaNetX MNXR105386.
- Phosphodimethylethanolamine + S-Adenosyl-L-Homocysteine + 2 H+ => N-Methylethanolaminium Phosphate + S-Adenosyl-L-Methionine in the cytoplasm. S-Adenosyl-L-methionine:methylethanolamine phosphate N-methyltransferase Glycerophospholipid metabolism EC:2.1.1.103 (reversible), no gene assigned. Rhea 25321, 25322; KEGG R06868; MetaNetX MNXR105385.
- N-Methylethanolaminium Phosphate + S-Adenosyl-L-Methionine => Phosphodimethylethanolamine + S-Adenosyl-L-Homocysteine + 2 H+ in the cytoplasm. S-Adenosyl-L-methionine:methylethanolamine phosphate N-methyltransferase Glycerophospholipid metabolism EC:2.1.1.103, no gene assigned. Rhea 25321, 25322; KEGG R06868; MetaNetX MNXR105385.
- Phosphodimethylethanolamine + S-Adenosyl-L-Methionine => S-Adenosyl-L-Homocysteine + Choline Phosphate in the cytoplasm. S-Adenosyl-L-methionine:phosphodimethylethanolamine N-methyltransferase Glycerophospholipid metabolism EC:2.1.1.103, no gene assigned. Rhea 25325, 25326; KEGG R06869; MetaNetX MNXR105386.
- ATP + N-Acylsphingosine => ADP + Ceramide 1-Phosphate + H+ in the cytoplasm. Ceramide kinase, encoded by Cerk. MetaNetX MNXR96640.
- Ceramide 1-Phosphate + H2O => N-Acylsphingosine + Orthophosphate in the cytoplasm. Phosphatidate Phosphatase, encoded by Plpp1.
- N-Acylsphingosine [cytoplasm] => N-Acylsphingosine [extracellular]. Ceramide Diffusion (reversible), no gene assigned.
- N-Acylsphingosine [extracellular] => N-Acylsphingosine [cytoplasm]. Ceramide Diffusion, no gene assigned.
- CoA + N-Acylsphingosine + H+ => Acyl Coenzyme A-Ld-Sm-Pool + Sphingosine in the cytoplasm. Sphingosine N-Acyltransferase, encoded by Cers4.
- Acyl Coenzyme A-Ld-Sm-Pool + Sphinganine => CoA + Dihydroceramide + H+ in the cytoplasm. Sphingosine N-Acyltransferase, encoded by Cers4.
- Dihydroceramide + H+ + NADPH + Oxygen => H2O + NADP+ + Phytoceramide in the cytoplasm. Sphingolipid C-4 Hydroxylase (Des2), encoded by Degs2.
- Dihydroceramide + NADP+ => N-Acylsphingosine + H+ + NADPH in the cytoplasm. Dihydroceramide desaturase, encoded by Degs1. MetaNetX MNXR97385.
- CoA + N-Acylsphingosine + H+ => Acyl Coenzyme A-Ld-Sm-Pool + Sphingosine in the cytoplasm. Sphingosine N-Acyltransferase, encoded by Cers5.
- Acyl Coenzyme A-Ld-Sm-Pool + Sphinganine => CoA + Dihydroceramide + H+ in the cytoplasm. Sphingosine N-Acyltransferase, encoded by Cers5.
- Dihydroceramide + NADP+ => N-Acylsphingosine + H+ + NADPH in the cytoplasm. Dihydroceramide desaturase, encoded by Degs2. MetaNetX MNXR97385.
- CoA + N-Acylsphingosine + H+ => Acyl Coenzyme A-Ld-Sm-Pool + Sphingosine in the cytoplasm. Sphingosine N-Acyltransferase, encoded by Cers2.
- Acyl Coenzyme A-Ld-Sm-Pool + Sphinganine => CoA + Dihydroceramide + H+ in the cytoplasm. Sphingosine N-Acyltransferase, encoded by Cers2.
- Dihydroceramide + FAD => N-Acylsphingosine + FADH2 in the cytoplasm. Dihydroceramide desaturase, encoded by Degs1. MetaNetX MNXR97387.
- CoA + N-Acylsphingosine + H+ => Acyl Coenzyme A-Ld-Sm-Pool + Sphingosine in the cytoplasm. Sphingosine N-Acyltransferase, encoded by Cers3.
- Acyl Coenzyme A-Ld-Sm-Pool + Sphinganine => CoA + Dihydroceramide + H+ in the cytoplasm. Sphingosine N-Acyltransferase, encoded by Cers3.
- Dihydroceramide + FAD => N-Acylsphingosine + FADH2 in the cytoplasm. Dihydroceramide desaturase, encoded by Degs2. MetaNetX MNXR97387.
- CoA + N-Acylsphingosine + H+ => Acyl Coenzyme A-Ld-Sm-Pool + Sphingosine in the cytoplasm. Sphingosine N-Acyltransferase, encoded by Cers6.
- Acyl Coenzyme A-Ld-Sm-Pool + Sphinganine => CoA + Dihydroceramide + H+ in the cytoplasm. Sphingosine N-Acyltransferase, encoded by Cers6.
- Dihydroceramide + H2O + H+ => Fatty-Acid-Ld-Sm-Pool + Sphinganine in the cytoplasm. Ceramidase, encoded by Acer3.
- Fatty-Acid-Ld-Sm-Pool + Sphinganine => Dihydroceramide + H2O + H+ in the cytoplasm. Ceramidase (reversible), encoded by Acer3.
- Dihydroceramide + H2O + H+ => Fatty-Acid-Ld-Sm-Pool + Sphinganine in the cytoplasm. Ceramidase, encoded by Asah1.
- Fatty-Acid-Ld-Sm-Pool + Sphinganine => Dihydroceramide + H2O + H+ in the cytoplasm. Ceramidase (reversible), encoded by Asah1.
- Dihydroceramide + H2O + H+ => Fatty-Acid-Ld-Sm-Pool + Sphinganine in the cytoplasm. Ceramidase, encoded by Acer1.
- Fatty-Acid-Ld-Sm-Pool + Sphinganine => Dihydroceramide + H2O + H+ in the cytoplasm. Ceramidase (reversible), encoded by Acer1.
- Dihydroceramide + H2O + H+ => Fatty-Acid-Ld-Sm-Pool + Sphinganine in the cytoplasm. Ceramidase, encoded by Acer2.
- Fatty-Acid-Ld-Sm-Pool + Sphinganine => Dihydroceramide + H2O + H+ in the cytoplasm. Ceramidase (reversible), encoded by Acer2.
- Dihydroceramide + H2O + H+ => Fatty-Acid-Ld-Sm-Pool + Sphinganine in the cytoplasm. Ceramidase, encoded by Asah2.
- Fatty-Acid-Ld-Sm-Pool + Sphinganine => Dihydroceramide + H2O + H+ in the cytoplasm. Ceramidase (reversible), encoded by Asah2.
- Dihydroceramide + H+ + NADH + Oxygen => N-Acylsphingosine + 2 H2O + NAD+ in the cytoplasm. RE2675C, no gene assigned.
- CoA + N-Acylsphingosine + H+ => Acyl Coenzyme A-Ld-Sm-Pool + Sphingosine in the cytoplasm. Sphingosine N-Acyltransferase, encoded by Cers1.
- Acyl Coenzyme A-Ld-Sm-Pool + Sphinganine => CoA + Dihydroceramide + H+ in the cytoplasm. Sphingosine N-Acyltransferase, encoded by Cers1.
- ATP + Sphingosine => ADP + H+ + Sphingosine 1-Phosphate in the cytoplasm. Sphingosine kinase (EC 2.7.1.91), encoded by Sphk2. MetaNetX MNXR104485.